AGORA2 Escherichia coli DEC14B, a genome-scale metabolic model of Escherichia coli DEC14B: subsystems with one or two reactions

Zeatin biosynthesis
1. 2-Isopentenyl-diphosphate:ATP delta2-isopentenyltransferase
   ATP + Dimethylallyl diphosphate + proton <=> Isopentenyladenosine-5-triphosphate + Diphosphate  (cytosol)
   Genes: BE76_RS06535 or WP_000764731.1
2. 2-Isopentenyl-diphosphate:ADP delta2-isopentenyltransferase
   ADP + Dimethylallyl diphosphate + proton <=> Isopnetenyladenosine-5-diphosphate + Diphosphate  (cytosol)
   Genes: BE76_RS06535 or WP_000764731.1

Toluene degradation
1. (3S)-3-Hydroxyacyl-CoA:NAD+ oxidoreductase
   (Hydroxymethylphenyl)succinyl-CoA + Nicotinamide adenine dinucleotide <=> Benzoylsuccinyl-CoA + proton + Nicotinamide adenine dinucleotide - reduced  (cytosol)
   Genes: BE76_RS10800 or BE76_RS03200
2. 4-Carboxymethyl-4-methylbut-2-en-1,4-olide methylmutase
   4-Methylmuconolactone <=> 3-Methylmuconolactone  (cytosol)
   Genes: WP_001295318.1

Carbon fixation pathways in prokaryotes
1. 3-Hydroxypropionyl-CoA hydro-lyase
   3-hydroxypropanoyl-CoA(4-) <=> Water + acryloyl-CoA(4-)  (cytosol)
   Genes: (BE76_RS10800 or BE76_RS03200) or (WP_001069470.1 or BE76_RS13210)

Glycine, serine and threonine metabolism
1. 2-Aminobut-2-enoate aminohydrolase (spontaneous)
   2-Aminobut-2-enoate + Water <=> 2-Oxobutanoate + Ammonium  (cytosol)
   Genes: BE76_RS12880

Ether lipid metabolism
1. Acyl-CoA:1-O-alk-1-enyl-glycero-3-phosphocholine 2-O-acyltransferase
   Acyl coenzyme A + 1-Alkenylglycerophosphocholine <=> Choline plasmalogen + Coenzyme A + proton  (cytosol)
   Genes: WP_001213855.1

Atrazine degradation
1. biuret amidohydrolase
   Biuret + Water <=> Allophanate + Ammonium  (cytosol)
   Genes: WP_000114984.1 or BE76_RS06045
2. Biuret amidohydrolase
   Biuret + Water + proton <=> Carbon dioxide + Ammonium + Urea  (cytosol)
   Genes: BE76_RS06045 or WP_000114984.1

Transport, extracellular
1. Benzamide diffusion extracellular to periplasm
   Benzamide [extracellular space] <=> Benzamide [periplasm]

C5-branched dibasic acid metabolism
1. (3S)-citryl-CoA oxaloacetate-lyase (acetyl-CoA-forming)
   (3S)-Citryl-CoA <=> Acetyl-CoA + proton + Oxaloacetate  (cytosol)
   Genes: BE76_RS16550 or WP_000478703.1

Oxidative phosphorylation
1. Cytochrome c peroxidase, EC 1.11.1.5
   2 Ferrocytochrome C + Hydrogen peroxide + 2 proton => 2 Ferricytochrome c + 2 Water  (cytosol)
   Genes: WP_000784825.1
2. Inorganic Diphosphatase, EC 3.6.1.1
   Water + Diphosphate => proton + 2 hydrogenphosphate  (cytosol)
   Genes: WP_000055072.1 or BE76_RS00750

Steroid metabolism
1. 3alpha,7alpha,24-trihydroxy-5beta-cholestanoyl-CoA oxidoreductase (NAD)
   25(S)-trihydroxycoprostanoyl-CoA + Nicotinamide adenine dinucleotide <=> 3a,7a-Dihydroxy-5b-24-oxocholestanoyl-CoA + proton + Nicotinamide adenine dinucleotide - reduced  (cytosol)
   Genes: BE76_RS10800 or BE76_RS03200
2. 11-Deoxycorticosterone ketol-isomerase
   11-deoxycorticosterone <=> 20-Hydroxy-3-oxopregn-4-en-21-al  (cytosol)
   Genes: BE76_RS08590 or WP_000724167.1

Biosynthesis of siderophore group nonribosomal peptides
1. isochorismatase, EC 3.3.2.1
   Water + Isochorismate => 2,3-Dihydro-2,3-dihydroxybenzoate + Pyruvate  (cytosol)
   Genes: BE76_RS19540 or WP_000936480.1
2. 2,3-dihydro-2,3-dihydroxybenzoate dehydrogenase, EC 1.3.1.28
   2,3-Dihydro-2,3-dihydroxybenzoate + Nicotinamide adenine dinucleotide <=> 2,3-Dihydroxybenzoate + proton + Nicotinamide adenine dinucleotide - reduced  (cytosol)
   Genes: BE76_RS19535

Polyketide sugar unit biosynthesis
1. CDP-4-dehydro-3,6-dideoxy-D-glucose:NAD+ 3-oxydoreductase
   CDP-4-dehydro-3-6-dideoxy-D-glucose + Water + Nicotinamide adenine dinucleotide <=> CDP-4-dehydro-6-deoxy-D-glucose + proton + Nicotinamide adenine dinucleotide - reduced  (cytosol)
   Genes: WP_000667025.1
2. CDP-4-dehydro-3,6-dideoxy-D-glucose:NADP+ 3-oxydoreductase
   CDP-4-dehydro-3-6-dideoxy-D-glucose + Water + Nicotinamide adenine dinucleotide phosphate <=> CDP-4-dehydro-6-deoxy-D-glucose + proton + Nicotinamide adenine dinucleotide phosphate - reduced  (cytosol)
   Genes: WP_000667025.1

Nicotine degradation
1. 2,3-Dimethylmalate pyruvate-lyase
   2,3-Dimethylmalate <=> Propionate + Pyruvate  (cytosol)
   Genes: WP_000639996.1

Primary amine metabolism
1. NADH:trimethylamine-N-oxide oxidoreductase, irreversible
   Flavin adenine dinucleotide oxidized + Water + trimethylamine => Flavin adenine dinucleotide reduced + proton + Trimethylamine N-oxide  (cytosol)
   Genes: BE76_RS13110 or BE76_RS13105 or BE76_RS17285
2. NADH:trimethylamine-N-oxide oxidorductase, irreversible
   2 proton + Nicotinamide adenine dinucleotide - reduced + Trimethylamine N-oxide => Water + Nicotinamide adenine dinucleotide + trimethylamine  (cytosol)
   Genes: BE76_RS17285 or BE76_RS13105 or BE76_RS13110

Diterpenoid biosynthesis
1. (Gibberellin-9),2-oxoglutarate:oxygen oxidoreductase (3beta-hydroxylating)
   2-Oxoglutarate + Gibberellin A9 + O2 <=> Carbon dioxide + Gibberellin A4 + Succinate  (cytosol)
   Genes: WP_000004049.1
2. (Gibberellin-20),2-oxoglutarate:oxygen oxidoreductase (3beta-hydroxylating)
   2-Oxoglutarate + Gibberellin 20 + O2 => Carbon dioxide + Gibberellin 1 + Succinate  (cytosol)
   Genes: WP_000004049.1

Heparan sulfate degradation
1. B-galactosidase (Lactulose)
   Water + Lactulose => D-Fructose + D-Galactose  (cytosol)
   Genes: 868202.3.521_12.peg

tRNA Charging
1. glutamyl-tRNA reductase, EC 1.2.1.70
   L-Glutamyl-tRNA(Glu) + proton + Nicotinamide adenine dinucleotide phosphate - reduced => L-Glutamate 1-semialdehyde + Nicotinamide adenine dinucleotide phosphate + tRNA (Glu)  (cytosol)
   Genes: WP_000173200.1 or BE76_RS16120
2. Glutamyl-tRNA synthetase, EC 6.1.1.17
   ATP + L-glutamate + tRNA (Glu) => AMP + L-Glutamyl-tRNA(Glu) + Diphosphate  (cytosol)
   Genes: BE76_RS10580

Glycosphingolipid metabolism
1. Beta-Galactosidase, EC 3.2.1.23
   gibberellin A1(1-) + Water => GA2 + D-Galactose  (cytosol)
   Genes: BE76_RS21335

Arachidonic acid metabolism
1. Glutathione Peroxidase, EC 1.11.1.9
   5(S)-HPETE(1-) + 2 Reduced glutathione => 5(S)-HETE + Oxidized glutathione + Water  (cytosol)
   Genes: WP_001154183.1 or BE76_RS13860

Bile acid synthesis
1. Propanoyl Coenzyme A C-Acyltransferase cytosolic
   3a,7a-Dihydroxy-5b-24-oxocholestanoyl-CoA + Coenzyme A => chenodeoxycholoyl coenzyme a + Propanoyl-CoA  (cytosol)
   Genes: WP_001342766.1 or BE76_RS21345
2. Alcohol Dehydrogenase Bile Acid Biosynthesis
   Nicotinamide adenine dinucleotide + 5beta-cholestane-3alpha,7alpha,26-triol <=> proton + Nicotinamide adenine dinucleotide - reduced + 3alpha,7alpha-dihydroxy-5beta-cholestan-26-al  (cytosol)
   Genes: WP_001345756.1 or BE76_RS15010 or BE76_RS21425 or BE76_RS15980 or WP_000737352.1 or BE76_RS04570 or BE76_RS00590

Taurine and hypotaurine metabolism
1. 3-Sulfoalanine Carboxy-Lyase, EC 4.1.1.15, 4.1.1.29
   L-cysteate(1-) + proton => Carbon dioxide + Taurine  (cytosol)
   Genes: WP_001295380.1 or WP_000978647.1
2. L-arginine:taurine amidinotransferase
   L-arginine + Taurine <=> Ornithine + Taurocyamine  (cytosol)
   Genes: BE76_RS22955 or BE76_RS18445 or WP_000130189.1 or BE76_RS02445

Histone phosphorylation
1. [Protein]-L-serine epimerase
   Protein serine <=> [Protein]-D-serine  (cytosol)
   Genes: WP_001297798.1 or BE76_RS02345
2. ATP:protein-L-histidine N(pi)-phosphotransferase
   ATP + Protein histidine => ADP + proton + Protein N-pros-phosphohistidine  (cytosol)
   Genes: BE76_RS06825 or WP_000095703.1 or BE76_RS11020

Limonene and pinene degradation
1. cis-2-Methyl-5-isopropylhexa-2,5-dienal dehydrogenase
   cis-2-Methyl-5-isopropylhexa-2,5-dienal + Water + Nicotinamide adenine dinucleotide <=> cis-2-Methyl-5-isopropylhexa-2,5-dienoic acid + 2 proton + Nicotinamide adenine dinucleotide - reduced  (cytosol)
   Genes: WP_001289162.1 or WP_000799956.1 or BE76_RS05395
2. trans-2-Methyl-5-isopropylhexa-2,5-dienal dehydrogenase
   Water + Nicotinamide adenine dinucleotide + trans-2-Methyl-5-isopropylhexa-2,5-dienal <=> 2 proton + Nicotinamide adenine dinucleotide - reduced + trans-2-Methyl-5-isopropylhexa-2,5-dienoic acid  (cytosol)
   Genes: BE76_RS05395 or WP_000799956.1 or WP_001289162.1

Naphthalene degradation
1. Spore photoproduct lyase (EC 4.1.99.-)
   2-Methylnaphthalene + Fumarate => Naphthyl-2-methyl-succinic acid  (cytosol)
   Genes: WP_001076997.1
2. Acetyl-CoA:acetoacetyl-CoA transferase, alpha subunit (EC 2.8.3.8), EC 2.8.3.-
   Naphthyl-2-methyl-succinic acid + Succinyl-CoA <=> Naphthyl-2-methyl-succinyl-CoA + Succinate  (cytosol)
   Genes: (BE76_RS11345 or BE76_RS13940) and (BE76_RS13940 or BE76_RS11340)

D-Arginine and D-ornithine metabolism
1. Ornithine racemase
   Ornithine <=> D-ornithinium(1+)  (cytosol)
   Genes: BE76_RS03200 or BE76_RS10800

Cyanoamino acid metabolism
1. (Z)-phenylacetaldehyde-oxime hydro-lyase
   (Z)-Phenylacetaldehyde oxime <=> Benzyl cyanide + Water  (cytosol)
   Genes: BE76_RS01660 or BE76_RS16220 or WP_000197842.1

CoA catabolism
1. (R)-Pantetheine Amidohydrolase, EC 3.5.1.92
   Water + pantetheine => cysteaminium + (R)-Pantothenate  (cytosol)
   Genes: WP_000368492.1 or BE76_RS13705
2. ATP:Pantothenate 4-Phosphotransferase, EC 2.7.1.33
   N-[(R)-pantothenoyl]-L-cysteinate + ATP <=> N-((R)-4-Phosphopantothenoyl)-L-cysteine + ADP + proton  (cytosol)
   Genes: BE76_RS02295

Lipoate metabolism
1. RE1944, EC 2.3.1.65
   ATP + Lipoate <=> lipoyl-AMP(1-) + Diphosphate  (cytosol)
   Genes: BE76_RS00115 or BE76_RS00120

Carbon fixation in photosynthetic organisms
1. Sedoheptulose 1,7-bisphosphate 1-phosphohydrolase
   Water + Sedoheptulose 1,7-bisphosphate => hydrogenphosphate + Sedoheptulose 7-phosphate  (cytosol)
   Genes: BE76_RS12345

Isoquinoline alkaloid biosynthesis
1. S-Adenosyl-L-methionine:unsaturated-phospholipid methyltransferase
   S-Adenosyl-L-methionine + Phospholipid olefinic fatty acid <=> S-Adenosyl-L-homocysteine + proton + Phospholipid methylene fatty acid  (cytosol)
   Genes: BE76_RS03255

Selenoamino acid metabolism
1. Se-Adenosylselenohomocysteine Hydrolase, EC 3.3.1.1
   Water + Se-Adenosylselenohomocysteine => Adenosine + Selenohomocysteine  (cytosol)
   Genes: WP_000936480.1
2. Selenophosphate Synthase, EC 2.7.9.3
   ATP + Water + Selenide => AMP + hydrogenphosphate + Selenophosphate  (cytosol)
   Genes: BE76_RS13610 or (WP_000371934.1 or WP_001297658.1)